411489.0 (lanl/friendlyNets): Fructose and mannose metabolism
Organism: Clostridium sp. L2-50
3 reactions and 3 genes.
The model file names no subsystems; reactions are grouped by the subsystem or pathway that their identifiers have in BiGG, VMH, KEGG or MetaCyc, so a group may be only a fragment of its pathway.

1. Protein-N(pai)-phosphohistidine:sugar N(pai)-phosphotransferase (rxn06578_c0), EC 2.7.1.69
   L-Sorbose + Protein N-pros-phosphohistidine ⇌ L-Sorbose 1P + Protein histidine  (cytosol)
   Genes: EDO58882.1

2. ATP:D-fructose-1-phosphate 6-phosphotransferase (rxn01492_c0), EC 2.7.1.56
   ATP + D-fructose-1-phosphate → ADP + H+ + D-fructose-1,6-bisphosphate  (cytosol)
   Genes: EDO56877.1

3. D-Fructose 1-phosphate D-glyceraldehyde-3-phosphate-lyase (rxn01870_c0), EC 4.1.2.13
   D-fructose-1-phosphate ⇌ D-Glyceraldehyde + Glycerone-phosphate  (cytosol)
   Genes: EDO58342.1

Genes: EDO58882.1, EDO56877.1, EDO58342.1